Reactions with no subsystem in an organism or community that the file does not name (part 4 of 6)
Subsystem of uncultured (asaldivar93/cobra), a genome-scale metabolic model of an organism or community that the file does not name. It holds 1154 reactions and 2650 genes.

558. _THREODEHYD_RXN
   L-Threonine + Nicotinamide adenine dinucleotide ⇌ L-2-Amino-3-oxobutanoate + Nicotinamide adenine dinucleotide - reduced + PROTON  (cytosol)
   Genes: EG12293 or EG10993

559. _THREOSPON_RXN
   L-2-Amino-3-oxobutanoate + PROTON → Aminoacetone + CO2  (cytosol)

560. _AMACETOXID_RXN
   Aminoacetone + H2O + O2 → Methylglyoxal + Ammonia + Hydrogen peroxide  (cytosol)
   Genes: EG13139

561. _RXN0_4281
   PROTON + Methylglyoxal + Nicotinamide adenine dinucleotide phosphate - reduced ⇌ Acetol + Nicotinamide adenine dinucleotide phosphate  (cytosol)
   Genes: HS01502 or AT1G54870 or AT3G04000 or AT2G24190 or AT2G37770 or AT2G37760 or EG11648 or G7564 or G7558 or G7565 or G6967

562. _RXN_8632
   Acetol + Nicotinamide adenine dinucleotide - reduced + PROTON ⇌ (S)-Propane-1,2-diol + Nicotinamide adenine dinucleotide  (cytosol)
   Genes: HS01502 or EG11904

563. _PROPANEDIOL_DEHYDRATASE_RXN
   (S)-Propane-1,2-diol → Propanal + H2O  (cytosol)
   Genes: G-80415 or STM2040 or STM2041 or STM2042

564. _RXN_13198
   Propanal + Nicotinamide adenine dinucleotide - reduced + PROTON → 1-Propanol + Nicotinamide adenine dinucleotide  (cytosol)
   Genes: STM2052 or G3O-32155

565. _RXN_12736
   Propanal + Coenzyme A + Nicotinamide adenine dinucleotide → Propanoyl-CoA + Nicotinamide adenine dinucleotide - reduced + PROTON  (cytosol)
   Genes: G-14733 or G-14749 or G185E-7812 or STM2051

566. _L_ASPARTATE_OXID_RXN
   1-deoxy-1-(N6-lysino)-D-fructose + O2 → PROTON + Iminoaspartate + Hydrogen peroxide  (cytosol)
   Genes: AT5G14760 or EG10631

567. _QUINOLINATE_SYNTHA_RXN
   Dihydroxyacetone phosphate + Iminoaspartate → Phosphate + Quinolinate + 2 H2O  (cytosol)
   Genes: AT5G50210 or EG10630

568. _QUINOPRIBOTRANS_RXN
   2 PROTON + 5-Phospho-alpha-D-ribose 1-diphosphate + Quinolinate → CO2 + Nicotinate D-ribonucleotide + Diphosphate  (cytosol)
   Genes: YFR047C or G-9689 or G-9690 or AT2G01350 or HS02508 or EG11546

569. _DMBPPRIBOSYLTRANS_RXN
   Nicotinate D-ribonucleotide + 5,6-Dimethylbenzimidazole → N1-(5-Phospho-alpha-D-ribosyl)-5,6-dimethylbenzimidazole + Nicotinate + PROTON  (cytosol)
   Genes: G-10055 or G-10080 or G-44074 or G-44075

570. _NICOTINATEPRIBOSYLTRANS_RXN
   Nicotinate + 5-Phospho-alpha-D-ribose 1-diphosphate + ATP + H2O → Nicotinate D-ribonucleotide + Diphosphate + ADP + Phosphate  (cytosol)
   Genes: YOR209C or EG10742

571. _NICONUCADENYLYLTRAN_RXN
   Nicotinate D-ribonucleotide + ATP + PROTON ⇌ Deamino-NAD+ + Diphosphate  (cytosol)
   Genes: YGR010W or YLR328W or HS10701 or HS08173 or HS08953 or G6350

572. _NAD_SYNTH_NH3_RXN
   Ammonia + ATP + Deamino-NAD+ → PROTON + AMP + Diphosphate + Nicotinamide adenine dinucleotide  (cytosol)
   Genes: EG10663

573. _ASPARTATE__TRNA_LIGASE_RXN
   TRNA(Asp) + 1-deoxy-1-(N6-lysino)-D-fructose + ATP ⇌ L-Aspartyl-tRNA(Asp) + Diphosphate + AMP  (cytosol)
   Genes: G-10740 or G-10741 or EG10097

574. _ASPDECARBOX_RXN
   PROTON + 1-deoxy-1-(N6-lysino)-D-fructose → Beta-Alanine + CO2  (cytosol)
   Genes: G-9457 or EG11747

575. _ASNSYNA_RXN
   ATP + 1-deoxy-1-(N6-lysino)-D-fructose + Ammonia ⇌ Diphosphate + AMP + L-Asparagine + PROTON  (cytosol)
   Genes: EG10092 or EG10091

576. _ASPARAGINE__TRNA_LIGASE_RXN
   TRNA(Asn) + L-Asparagine + ATP ⇌ L-Asparaginyl-tRNA(Asn) + Diphosphate + AMP  (cytosol)
   Genes: G-10743 or EG10094

577. _RXN_15741
   (1S)-1,4-anhydro-1-(4-hydroxyphenyl)-5-O-phosphonato-D-ribitol + 1-deoxy-1-(N6-lysino)-D-fructose + ATP ⇌ 4-(beta-D-ribofuranosyl)-N-succinylaminobenzene 5'-phosphate + ADP + Phosphate + 2 PROTON  (cytosol)
   Genes: G-34505

578. _ASPARTATE_RACEMASE_RXN
   1-deoxy-1-(N6-lysino)-D-fructose ⇌ Asp D  (cytosol)
   Genes: G-11869

579. _PHENYLALANINE__TRNA_LIGASE_RXN
   TRNA(Phe) + L-Phenylalanine + ATP ⇌ L-Phenylalanyl-tRNA(Phe) + Diphosphate + AMP  (cytosol)
   Genes: EG10710 or EG10709

580. _VALINE__TRNA_LIGASE_RXN
   TRNA(Val) + L-Valine + ATP ⇌ L-Valyl-tRNA(Val) + Diphosphate + AMP  (cytosol)
   Genes: EG11067

581. _4_HYDROXYPHENYLPYRUVATE_DIOXYGENASE_RXN
   3-(4-Hydroxyphenyl)pyruvate + O2 → CO2 + Homogentisate  (cytosol)
   Genes: G-2326 or G-9316 or G-10608

582. _HOMOGENTISATE_12_DIOXYGENASE_RXN
   O2 + Homogentisate → PROTON + 4 Maleylacetoacetate  (cytosol)
   Genes: HS03728 or G-9320 or G-9323

583. _MALEYLACETOACETATE_ISOMERASE_RXN
   4 Maleylacetoacetate ⇌ 4 Fumarylacetoacetate  (cytosol)
   Genes: HS02114 or G-9327

584. _FUMARYLACETOACETASE_RXN
   H2O + 4 Fumarylacetoacetate → PROTON + Fumarate + Acetoacetate  (cytosol)
   Genes: G-9329 or HS02536

585. _RXN_13179
   O-Phospho-4-hydroxy-L-threonine + Nicotinamide adenine dinucleotide ⇌ 1-Amino-3-(phosphohydroxy)propan-2-one + CO2 + Nicotinamide adenine dinucleotide - reduced  (cytosol)
   Genes: EG10691

586. _DIAMINOPIMEPIM_RXN
   LL-2,6-Diaminoheptanedioate → Meso-2,6-Diaminoheptanedioate  (cytosol)
   Genes: G-4881 or G-5086 or EG10209

587. _DIAMINOPIMDECARB_RXN
   Meso-2,6-Diaminoheptanedioate + PROTON → L-Lysine + CO2  (cytosol)
   Genes: G-5081 or AT3G14390 or AT5G11880 or EG10549

588. _LYSINE__TRNA_LIGASE_RXN
   L-Lysine + TRNA(Lys) + ATP ⇌ L-Lysine-tRNA (Lys) + Diphosphate + AMP  (cytosol)
   Genes: EG10553 or EG10552

589. _LYSDECARBOX_RXN
   L-Lysine + PROTON → 1,5-Diaminopentane + CO2  (cytosol)
   Genes: G-9554 or SCO2782 or G-11637 or G-11647 or G6094 or EG10131

590. _RXN0_5217
   1,5-Diaminopentane + S-Adenosylmethioninamine ⇌ PROTON + N-3-aminopropyl-1,5-diaminopentane + 5-Methylthioadenosine  (cytosol)
   Genes: EG10963

591. _SPERMIDINESYN_RXN
   Putrescine + S-Adenosylmethioninamine ⇌ PROTON + Spermidine + 5-Methylthioadenosine  (cytosol)
   Genes: G-275 or HS04027 or YPR069C or EG10963

592. _DIAMINOPIMELATE_DEHYDROGENASE_RXN
   (2S)-2-amino-6-oxoheptanedioic acid + Ammonia + Nicotinamide adenine dinucleotide phosphate - reduced + PROTON ⇌ Meso-2,6-Diaminoheptanedioate + Nicotinamide adenine dinucleotide phosphate + H2O  (cytosol)
   Genes: G-5087 or G-5101

593. _RXN_15004
   LysW-L-ornithine + H2O → Ornithine + LysW-C-Terminal-L-Glutamate  (cytosol)
   Genes: G-17816

594. _ORNITHINE_RACEMASE_RXN
   Ornithine ⇌ Orn D  (cytosol)
   Genes: G-11574 or G-58279

595. _ORNMUTST_RXN
   Orn D ⇌ (2R,4S)-2,4-diaminopentanoate  (cytosol)
   Genes: G-9592 or G-9593

596. _24_DIAMINOPENTANOATE_DEHYDROGENASE_RXN
   (2R,4S)-2,4-diaminopentanoate + H2O + Nicotinamide adenine dinucleotide ⇌ (2R)-2-amino-4-oxopentanoate + Ammonia + Nicotinamide adenine dinucleotide - reduced + PROTON  (cytosol)
   Genes: G-11571

597. _AKPTHIOL_RXN
   Coenzyme A + (2R)-2-amino-4-oxopentanoate → Acetyl-CoA + D-Alanine  (cytosol)
   Genes: G-11572 or G-11573

598. _DALADALALIG_RXN
   ATP + 2 D-Alanine ⇌ ADP + D-Alanyl-D-alanine + PROTON + Phosphate  (cytosol)
   Genes: G185E-7236 or G-11847 or EG10214 or EG10213

599. _RXN0_5227
   CPD0-1082 + H2O ⇌ (2S,6R)-2-azaniumyl-6-{[(4R)-4-{[(2S)-2-azaniumylpropanoyl]amino}-4-carboxylatobutanoyl]amino}heptanedioate + D-Alanine  (cytosol)
   Genes: G-55110 or G7147 or G6621

600. _ORNDECARBOX_RXN
   PROTON + Ornithine → CO2 + Putrescine  (cytosol)
   Genes: G-19 or HS03935 or G-11436 or G-11437 or G-11438 or YKL184W or EG10964 or EG10961

601. _RXN0_5114
   O-Phospho-L-serine + H2O → L-Serine + Phosphate  (cytosol)
   Genes: AT1G18640 or HS07370 or EG10727 or EG11934 or EG10945

602. _SERINE__TRNA_LIGASE_RXN
   TRNA(Ser) + L-Serine + ATP ⇌ L-Seryl-tRNA(Ser) + Diphosphate + AMP  (cytosol)
   Genes: G-11404 or EG10947

603. _RXN0_2382
   L-Serine + Indole → L-Tryptophan + H2O  (cytosol)
   Genes: G-234 or G-2603 or G-2622 or AT5G54810 or AT5G38530 or EG11025

604. _TRYPTOPHAN__TRNA_LIGASE_RXN
   L-Tryptophan + TRNA(Trp) + ATP ⇌ AMP + Diphosphate + L-Tryptophanyl-tRNA(Trp)  (cytosol)
   Genes: EG11030

605. _RXN_8665
   L-Tryptophan + O2 → L Formylkynurenine  (cytosol)
   Genes: HS05502 or HS07771 or YJR078W or G-5762 or G-44210

606. _ARYLFORMAMIDASE_RXN
   L Formylkynurenine + H2O → L Kynurenine + Formate + PROTON  (cytosol)
   Genes: G-5761 or YJL060W or G-11450 or G-44209

607. _KYNURENINE_3_MONOOXYGENASE_RXN
   L Kynurenine + O2 + Nicotinamide adenine dinucleotide phosphate - reduced + PROTON → 3 Hydroxy L kynurenine + H2O + Nicotinamide adenine dinucleotide phosphate  (cytosol)
   Genes: YBL098W or HS04082 or G-44444

608. _3_HYDROXY_KYNURENINASE_RXN
   3 Hydroxy L kynurenine + H2O → PROTON + 3 Hydroxyanthranilate + L-Alanine  (cytosol)
   Genes: YLR231C or G-11454 or HS03952

609. _113116_RXN
   3 Hydroxyanthranilate + O2 → (E,E)-2-amino-3-(3-oxoprop-1-enyl)but-2-enedioate  (cytosol)
   Genes: YJR025C or G-10161 or HS08749 or G-12004

610. _RXN_5721
   (E,E)-2-amino-3-(3-oxoprop-1-enyl)but-2-enedioate → Quinolinate + H2O + PROTON  (cytosol)

611. _RXN_961
   D-Ribulose 1,5-bisphosphate + O2 → 2-Phosphoglycolate + 3-Phospho-D-glycerate + 2 PROTON  (cytosol)
   Genes: AT5G38430 or AT1G67090 or AT5G38410 or ATCG00490 or AT5G38420 or G-526 or G-527

612. _GPH_RXN
   2-Phosphoglycolate + H2O → Glycolate + Phosphate  (cytosol)
   Genes: AT5G47760 or AT5G36790 or AT5G36700 or EG10727 or EG11871

613. _RXN_969
   Glycolate + O2 → Glyoxylate + Hydrogen peroxide  (cytosol)
   Genes: AT3G14420

614. _RIBULP3EPIM_RXN
   D-Xylulose 5-phosphate ⇌ D-Ribulose 5-phosphate  (cytosol)
   Genes: G-394 or G-164 or G-7583 or M004

615. _DARAB5PISOM_RXN
   D-Ribulose 5-phosphate ⇌ D-Arabinose 5-phosphate  (cytosol)
   Genes: AT3G54690 or EG10973 or G7662

616. _RXN_16804
   D-Arabinose 5-phosphate ⇌ 5-O-phosphonato-D-arabinofuranose  (cytosol)

617. _R10_RXN
   D-Ribulose 5-phosphate + Formaldehyde → CPD-26  (cytosol)
   Genes: G-3184 or G-3185 or G-3201 or G-44608

618. _R12_RXN
   CPD-26 ⇌ Beta-D-Fructose 6-phosphate  (cytosol)
   Genes: G-3202 or G-3203 or G-44608

619. _PGLUCISOM_RXN
   D-Glucose 6-phosphate ⇌ Beta-D-Fructose 6-phosphate  (cytosol)
   Genes: G-1641 or AT4G24620 or G-9931 or G-9935 or HS02693 or G-196 or G-14846 or YBR196C or G-9170 or G-12037 or G-3205 or G185E-5101 or G-58750 or EG10702

620. _6PFRUCTPHOS_RXN
   ATP + Beta-D-Fructose 6-phosphate → PROTON + ADP + 1,6-di-O-phosphono-beta-D-fructofuranose  (cytosol)
   Genes: G-15965 or G-197 or G-9934 or HS06881 or HS07832 or HS00894 or G-17785 or YMR205C or YGR240C or EG10699 or EG10700

621. _F16BDEPHOS_RXN
   1,6-di-O-phosphono-beta-D-fructofuranose + H2O → Beta-D-Fructose 6-phosphate + Phosphate  (cytosol)
   Genes: G-405 or G-11888 or AT1G43670 or AT3G54050-WS or HS09189 or HS05462 or EG10727 or EG11239 or EG11245 or EG11517 or EG10283

622. _2TRANSKETO_RXN
   Beta-D-Fructose 6-phosphate + Glyceraldehyde 3-phosphate ⇌ D-Erythrose 4-phosphate + D-Xylulose 5-phosphate  (cytosol)
   Genes: G-404 or G-165 or EG12100 or EG11427

623. _TRANSALDOL_RXN
   Sedoheptulose 7-phosphate + Glyceraldehyde 3-phosphate ⇌ Beta-D-Fructose 6-phosphate + D-Erythrose 4-phosphate  (cytosol)
   Genes: EG11556

624. _ERYTH4PDEHYDROG_RXN
   D-Erythrose 4-phosphate + Nicotinamide adenine dinucleotide + H2O → 4-Phospho-D-erythronate + Nicotinamide adenine dinucleotide - reduced + 2 PROTON  (cytosol)
   Genes: EG10368

625. _ERYTHRON4PDEHYDROG_RXN
   4-Phospho-D-erythronate + Nicotinamide adenine dinucleotide ⇌ PROTON + 2-Oxo-3-hydroxy-4-phosphobutanoate + Nicotinamide adenine dinucleotide - reduced  (cytosol)
   Genes: G0-9461

626. _DAHPSYN_RXN
   Phosphoenolpyruvate + D-Erythrose 4-phosphate + H2O → 2-Dehydro-3-deoxy-D-arabino-heptonate 7-phosphate + Phosphate  (cytosol)
   Genes: G-279 or EG10078 or EG10080 or EG10079

627. _3_DEHYDROQUINATE_SYNTHASE_RXN
   2-Dehydro-3-deoxy-D-arabino-heptonate 7-phosphate → 3-Dehydroquinate + Phosphate  (cytosol)
   Genes: EG10074 or YDR127W or G-280

628. _3_DEHYDROQUINATE_DEHYDRATASE_RXN
   3-Dehydroquinate ⇌ H2O + 3-Dehydroshikimate  (cytosol)
   Genes: G-281 or G-32 or G-11731 or G-11160 or YDR127W or G-11730 or G-11738 or AT3G06350 or EG10076

629. _SHIKIMATE_5_DEHYDROGENASE_RXN
   PROTON + 3-Dehydroshikimate + Nicotinamide adenine dinucleotide phosphate - reduced → Shikimate + Nicotinamide adenine dinucleotide phosphate  (cytosol)
   Genes: G-282 or YDR127W or AT3G06350 or G-34510 or EG10077

630. _SHIKIMATE_KINASE_RXN
   Shikimate + ATP → PROTON + Shikimate 5-phosphate + ADP  (cytosol)
   Genes: G-283 or YDR127W or AT2G21940 or AT4G39540 or G-34509 or EG10081 or EG10082

631. _RXN_8771
   Reduced FMN + O2 ⇌ 5,6-Dimethylbenzimidazole + D-Erythrose 4-phosphate + 2,4,5,6-pyrimidinetetrol  (cytosol)
   Genes: G-10023

632. _FRUCTOSE_6_PHOSPHATE_PHOSPHOKETOLASE_RXN
   Phosphate + Beta-D-Fructose 6-phosphate → H2O + D-Erythrose 4-phosphate + Acetyl phosphate  (cytosol)
   Genes: G-9716 or G-9717 or G-9941

633. _MANNPISOM_RXN
   Beta-D-Fructose 6-phosphate ⇌ D-mannopyranose 6-phosphate  (cytosol)
   Genes: G-10181 or G-10182 or G-58750 or EG10566

634. _PHOSMANMUT_RXN
   D-mannopyranose 6-phosphate ⇌ 1-O-phosphono-alpha-D-mannopyranose  (cytosol)
   Genes: G-151 or G-10180 or AT2G45790 or G-43921 or EG10162

635. _27713_RXN
   PROTON + 1-O-phosphono-alpha-D-mannopyranose + GTP ⇌ GDP-D-mannose + Diphosphate  (cytosol)
   Genes: AT2G39770 or G-10182 or G-10184 or G-10181 or EG10161

636. _GDPMANDEHYDRA_RXN
   GDP-D-mannose → GDP-4-dehydro-6-deoxy-D-mannose + H2O  (cytosol)
   Genes: AT3G51160 or G-9848 or G-9852 or G-10340 or G-10345 or G-43700 or EG11787

637. _GDP_6_DEOXY_D_TALOSE_4_DEHYDROGENASE_RXN
   GDP-4-dehydro-6-deoxy-D-mannose + Nicotinamide adenine dinucleotide - reduced + PROTON ⇌ GDP-6-deoxy-D-talose + Nicotinamide adenine dinucleotide  (cytosol)
   Genes: G-10341

638. _GDP_4_DEHYDRO_D_RHAMNOSE_REDUCTASE_RXN
   GDP-4-dehydro-6-deoxy-D-mannose + Nicotinamide adenine dinucleotide - reduced + PROTON ⇌ GDP-6-deoxy-D-mannose + Nicotinamide adenine dinucleotide  (cytosol)
   Genes: G-9851 or G-9853

639. _FCLEPIM_RXN
   GDP-4-dehydro-6-deoxy-D-mannose ⇌ GDP-4-dehydro-beta-L-fucose  (cytosol)
   Genes: AT1G73250 or EG11788

640. _FCLREDUCT_RXN
   GDP-4-dehydro-beta-L-fucose + Nicotinamide adenine dinucleotide phosphate - reduced + PROTON ⇌ GDP-beta-L-fucose + Nicotinamide adenine dinucleotide phosphate  (cytosol)
   Genes: AT1G73250 or EG11788

641. _BM_Carbohydrates
   2e-06 GDP-D-mannose + 0.000448 Glycogen + 2.6e-05 Sucrose → Carbohydrates  (cytosol)

642. _SUCROSE_PHOSPHATE_SYNTHASE_RXN
   UDPglucose + Beta-D-Fructose 6-phosphate → 6-O-Phosphonosucrose + UDP + PROTON  (cytosol)
   Genes: G-17675 or G-17674 or G-17673

643. _SUCROSE_PHOSPHATASE_RXN
   6-O-Phosphonosucrose + H2O → Sucrose + Phosphate  (cytosol)
   Genes: G-17676 or G-17673

644. _SUCROSE_PHOSPHORYLASE_RXN
   Sucrose + Phosphate → Beta-D-fructose + 1-O-phosphono-alpha-D-glucopyranose  (cytosol)
   Genes: G-9706 or G-9707

645. _FRUCTOKINASE_RXN
   Beta-D-fructose + ATP → PROTON + Beta-D-Fructose 6-phosphate + ADP  (cytosol)
   Genes: G-9681 or G-9695 or G-9704 or AT4G29130 or G-9868 or G-9932 or EG11288

646. _SORBDEG_PWY
   D-Sorbitol 6-phosphate + Nicotinamide adenine dinucleotide ⇌ Beta-D-Fructose 6-phosphate + Nicotinamide adenine dinucleotide - reduced + PROTON  (cytosol)
   Genes: G-134 or G-9972 or EG10971

647. _DTDPGLUCOSEPP_RXN
   DTTP + 1-O-phosphono-alpha-D-glucopyranose + PROTON ⇌ DTDPglucose + Diphosphate  (cytosol)
   Genes: G-14788 or G-14824 or G-14872 or G-14873 or G-14891 or G-15268 or G-15349 or G-16079 or G-17639 or G-17851 or G-17882 or G-27219 or G-12396 or G-44102 or G-44655 or G-58749 or EG11454 or EG11978

648. _DTDPGLUCDEHYDRAT_RXN
   DTDPglucose → H2O + DTDP-4-dehydro-6-deoxy-D-glucose  (cytosol)
   Genes: G-14772 or G-14822 or G-14871 or G-14874 or G-14890 or G-15269 or G-15350 or G-16080 or G-17640 or G-17852 or G-17881 or G-27220 or G-12397 or G-44101 or G-44656 or EG11453 or EG12412

649. _DTDPDEHYDRHAMEPIM_RXN
   DTDP-4-dehydro-6-deoxy-D-glucose → DTDP-4-KETO-L-RHAMNOSE  (cytosol)
   Genes: G-15270 or G-16081 or G-27221 or G-44657 or AT1G63000 or EG11979

650. _DTDPDEHYRHAMREDUCT_RXN
   DTDP-4-KETO-L-RHAMNOSE + Nicotinamide adenine dinucleotide phosphate - reduced + PROTON ⇌ Thymidine 5'-(trihydrogen diphosphate), P'-(6-deoxy-beta-L-mannopyranosyl) ester + Nicotinamide adenine dinucleotide phosphate  (cytosol)
   Genes: G-15271 or G-27222 or AT1G63000

651. _PHOSPHOGLUCMUT_RXN
   1-O-phosphono-alpha-D-glucopyranose ⇌ D-Glucose 6-phosphate  (cytosol)
   Genes: EG12144 or G185E-7330 or G-43921 or G-12038 or YKL127W or YMR105C or AT5G51820 or HS09924 or HS01335 or G-4642 or G-4541 or G-1241 or G-80688

652. _GLU6PDEHYDROG_RXN
   D-Glucose 6-phosphate + Nicotinamide adenine dinucleotide phosphate → 6-phospho-D-glucono-1,5-lactone + Nicotinamide adenine dinucleotide phosphate - reduced + PROTON  (cytosol)
   Genes: G-9944 or YNL241C or HS08467 or G-3206 or EG11221

653. _6PGLUCONOLACT_RXN
   6-phospho-D-glucono-1,5-lactone + H2O → PROTON + 6-Phospho-D-gluconate  (cytosol)
   Genes: AT5G24400 or HS05370 or HS00614 or G6397

654. _6PGLUCONDEHYDROG_RXN
   6-Phospho-D-gluconate + Nicotinamide adenine dinucleotide → D-Ribulose 5-phosphate + CO2 + Nicotinamide adenine dinucleotide - reduced  (cytosol)

655. _DIOHBUTANONEPSYN_RXN
   D-Ribulose 5-phosphate → PROTON + Formate + 3,4-dihydroxy-2-butanone 4-phosphate  (cytosol)
   Genes: G-11172 or G-11178 or AT5G64300 or EG10465

656. _LUMAZINESYN_RXN
   4-(1-D-Ribitylamino)-5-aminouracil + 3,4-dihydroxy-2-butanone 4-phosphate → 6,7-Dimethyl-8-(1-D-ribityl)lumazine + PROTON + Phosphate + 2 H2O  (cytosol)
   Genes: YOL143C or G-11173 or G-11176 or AT2G44050 or EG11322

657. _RIBOFLAVIN_SYN_RXN
   2 6,7-Dimethyl-8-(1-D-ribityl)lumazine + PROTON → 4-(1-D-Ribitylamino)-5-aminouracil + Riboflavin  (cytosol)
   Genes: YBR256C or G-11171 or G-11175 or AT2G20690 or EG11406

658. _RIBOFLAVINKIN_RXN
   Riboflavin + ATP ⇌ FMN + ADP + PROTON  (cytosol)
   Genes: YDR236C or G-11174 or AT4G21470 or HS05938 or EG11079

659. _FADSYN_RXN
   FMN + ATP + PROTON ⇌ Flavin adenine dinucleotide oxidized + Diphosphate  (cytosol)
   Genes: YDL045C or G-11174 or AT4G21470 or HS08520 or G-12754 or EG11079

660. _FMNREDUCT_RXN
   FMN + Nicotinamide adenine dinucleotide - reduced + 2 PROTON ⇌ Reduced FMN + Nicotinamide adenine dinucleotide  (cytosol)
   Genes: G-10077 or G-14969 or EG10334

661. _RXN_3341
   6-Phospho-D-gluconate + Nicotinamide adenine dinucleotide → D-Ribulose 5-phosphate + CO2 + Nicotinamide adenine dinucleotide - reduced  (cytosol)
   Genes: G-3221 or G-9942

662. _PGLUCONDEHYDRAT_RXN
   6-Phospho-D-gluconate → 2-Dehydro-3-deoxy-D-gluconate 6-phosphate + H2O  (cytosol)
   Genes: EG10257

663. _KDPGALDOL_RXN
   2-Dehydro-3-deoxy-D-gluconate 6-phosphate → Glyceraldehyde 3-phosphate + Pyruvate  (cytosol)
   Genes: G-3765 or G-3788 or G-12014 or G-17632 or G-44178 or EG10256

664. _RXN_9952
   6-Phospho-D-gluconate + Nicotinamide adenine dinucleotide phosphate → D-Ribulose 5-phosphate + CO2 + Nicotinamide adenine dinucleotide phosphate - reduced  (cytosol)
   Genes: G-5301 or HS06949 or EG10411

665. _GLUCOSE_1_PHOSPHAT_RXN
   H2O + 1-O-phosphono-alpha-D-glucopyranose → Phosphate + D-Glucose  (cytosol)
   Genes: EG10033 or EG11850

666. _GLUCOKIN_RXN
   D-Glucose + ATP → D-Glucose 6-phosphate + ADP + PROTON  (cytosol)
   Genes: G-4481 or G-4581 or HS02935 or YCL040W or G-14845 or G-4621 or HS08136 or HS08399 or HS08548 or G-9868 or AT2G19860 or AT4G29130 or EG12957

667. _RXN_21092
   CPD0-1027 + Phosphate ⇌ Amylotriose + 1-O-phosphono-alpha-D-glucopyranose  (cytosol)
   Genes: EG10560

668. _GLUC1PADENYLTRANS_RXN
   PROTON + 1-O-phosphono-alpha-D-glucopyranose + ATP → ADPglucose + Diphosphate  (cytosol)
   Genes: G-1243 or G-1242 or G-1302 or G-1301 or GIO2-1211 or GIO2-230 or G185E-5383 or G-55148 or EG10379

669. _GLYCOGENSYN_RXN
   ADPglucose ⇌ 1,4-alpha-D-glucan + ADP  (cytosol)
   Genes: G-1321 or G-1322 or GIO2-1735 or AT5G24300 or EG10377

670. _GLYCOGEN_BRANCH_RXN
   1,4-alpha-D-glucan → Glycogen  (cytosol)
   Genes: EG10378

671. _GLYCOPHOSPHORYL_RXN
   Glycogen + Phosphate → CPD0-971 + 1-O-phosphono-alpha-D-glucopyranose  (cytosol)
   Genes: YPR160W or G-14902 or HS02178 or HS02099 or HS00949 or EG10380 Closed in the default model.

672. _RXN0_5146
   CPD0-971 + H2O → Maltotetraose + CPD0-1027  (cytosol)
   Genes: EG10381

673. _RXN_9024
   CPD0-1027 + H2O → D-Glucose  (cytosol)
   Genes: YIL099W

674. _RXN_9025
   CPD0-1027 + Phosphate → 1-O-phosphono-alpha-D-glucopyranose  (cytosol)
   Genes: YPR160W or HS02178 or HS02099 or HS00949

675. _GALACTURIDYLYLTRANS_RXN
   UDPglucose + Alpha-D-Galactose 1-phosphate ⇌ HSCJRCZFDFQWRP-ABVWGUQPSA-L + 1-O-phosphono-alpha-D-glucopyranose  (cytosol)
   Genes: G-12067 or HS06274 or EG10366

676. _UDPGLUCEPIM_RXN
   HSCJRCZFDFQWRP-ABVWGUQPSA-L ⇌ UDPglucose  (cytosol)
   Genes: G-4662 or AT1G12780 or BSU38860 or HS04117 or G-43852 or G-43853 or G185E-7913 or EG10362

677. _GLUC1PURIDYLTRANS_RXN
   1-O-phosphono-alpha-D-glucopyranose + UTP + PROTON ⇌ UDPglucose + Diphosphate  (cytosol)
   Genes: G-146 or AT3G03250 or BSU35670 or G-8664 or HS10006 or MGI:2183447 or AT5G52560 or YKL035W or G-12068 or AT2G35020 or G-43855 or G-44003 or G-44701 or EG11319

678. _UGD_RXN
   UDPglucose + 2 Nicotinamide adenine dinucleotide + H2O ⇌ 2 Nicotinamide adenine dinucleotide - reduced + 3 PROTON + UDP-D-glucuronate  (cytosol)
   Genes: G-8608 or MGI:1306785 or G-17652 or G-44002 or BSU35580 or G7091

679. _UDP_GLUCURONATE_4_EPIMERASE_RXN
   UDP-D-glucuronate ⇌ UDPgalacturonate  (cytosol)
   Genes: AT2G45310 or G-17651

680. _RXN0_5182
   Maltotetraose + Phosphate → Amylotriose + 1-O-phosphono-alpha-D-glucopyranose  (cytosol)
   Genes: EG10560

681. _RXN0_5183
   Amylotriose + H2O → Maltose + D-Glucose  (cytosol)
   Genes: EG10565

682. _AMYLOMALT_RXN
   Amylotriose + Maltose → Maltotetraose + D-Glucose  (cytosol)
   Genes: AT5G64860 or G-1591 or AT2G40840 or EG10561

683. _RXN_12193
   Maltose + Linear maltodextrin → D-Glucose  (cytosol)
   Genes: G-12578

684. _RXN_19947
   CPD0-971 → CPD0-1027  (cytosol)
   Genes: HS08717 or YPR184W

685. _32148_RXN
   Sucrose + H2O → Beta-D-fructose + D-Glucose  (cytosol)
   Genes: G-43901 or AT4G09510 or HS01688

686. _PHOSPHOKETOLASE_RXN
   Phosphate + D-Xylulose 5-phosphate → H2O + Glyceraldehyde 3-phosphate + Acetyl phosphate  (cytosol)
   Genes: G-9941 or G-9717 or G-9716

687. _XYLULOKIN_RXN
   D-Xylulose + ATP ⇌ PROTON + D-Xylulose 5-phosphate + ADP  (cytosol)
   Genes: G-9444 or G-9446 or G-9448 or G-10036 or G-10081 or EG11075

688. _PRPPSYN_RXN
   D-Ribose 5-phosphate + ATP ⇌ PROTON + 5-Phospho-alpha-D-ribose 1-diphosphate + AMP  (cytosol)
   Genes: G-157 or HS07410 or HS02317 or HS11931 or EG10774

689. _ATPPHOSPHORIBOSYLTRANS_RXN
   ATP + 5-Phospho-alpha-D-ribose 1-diphosphate → 1-(5-Phosphoribosyl)-ATP + Diphosphate  (cytosol)
   Genes: G-216 or AT1G58080 or AT1G09795 or EG10449

690. _HISTPRATPHYD_RXN
   1-(5-Phosphoribosyl)-ATP + H2O ⇌ 1-(5-Phosphoribosyl)-AMP + Diphosphate + PROTON  (cytosol)
   Genes: G-80664 or G-217 or AT1G31860 or EG10451

691. _HISTCYCLOHYD_RXN
   1-(5-Phosphoribosyl)-AMP + H2O ⇌ 1-(5-Phosphoribosyl)-5-[(5-phosphoribosylamino)methylideneamino]imidazole-4-carboxamide  (cytosol)
   Genes: G-217 or AT1G31860 or EG10451

692. _PRIBFAICARPISOM_RXN
   1-(5-Phosphoribosyl)-5-[(5-phosphoribosylamino)methylideneamino]imidazole-4-carboxamide ⇌ 5-[(5-phospho-1-deoxyribulos-1-ylamino)methylideneamino]-1-(5-phosphoribosyl)imidazole-4-carboxamide  (cytosol)
   Genes: G-218 or AT2G36230 or EG10444

693. _OROPRIBTRANS_RXN
   5-Phospho-alpha-D-ribose 1-diphosphate + Orotate ⇌ Orotidine 5'-phosphate + Diphosphate  (cytosol)
   Genes: AT3G54470 or BSU15560 or YML106W or YMR271C or EG10808

694. _OROTPDECARB_RXN
   PROTON + Orotidine 5'-phosphate → CO2 + UMP  (cytosol)
   Genes: AT3G54470 or BSU15550 or YEL021W or EG10809

695. _URACIL_PRIBOSYLTRANS_RXN
   5-Phospho-alpha-D-ribose 1-diphosphate + Uracil → Diphosphate + UMP  (cytosol)
   Genes: YHR128W or AT3G53900 or EG11332

696. _RXN_8124
   4-Hydroxybenzoate + 5-Phospho-alpha-D-ribose 1-diphosphate + PROTON ⇌ (1S)-1,4-anhydro-1-(4-hydroxyphenyl)-5-O-phosphonato-D-ribitol + CO2 + Diphosphate  (cytosol)
   Genes: G-11117

697. _RXN_10012
   CPD-10768 + 5-Phospho-alpha-D-ribose 1-diphosphate ⇌ CPD-10770 + Diphosphate  (cytosol)

698. _RXN_10013
   CPD-10770 + ATP ⇌ CPD-10771 + AMP  (cytosol)

699. _RXN0_4301
   Sedoheptulose 7-phosphate ⇌ D-Glycero-D-manno-heptose 7-phosphate  (cytosol)
   Genes: G-11949 or G6106

700. _RXN_11364
   D-Glycero-D-manno-heptose 7-phosphate + ATP ⇌ (5R)-5-[(1R)-1-hydroxy-2-(phosphonooxy)ethyl]-1-O-phosphono-alpha-D-lyxopyranose + ADP + PROTON  (cytosol)
   Genes: G-11951

701. _RXN_11365
   (5R)-5-[(1R)-1-hydroxy-2-(phosphonooxy)ethyl]-1-O-phosphono-alpha-D-lyxopyranose + H2O → 1-O-phosphonato-D-glycero-alpha-D-manno-heptopyranose + Phosphate  (cytosol)
   Genes: G-11950

702. _RXN_11363
   PROTON + 1-O-phosphonato-D-glycero-alpha-D-manno-heptopyranose + GTP ⇌ GDP-D-glycero-alpha-D-manno-heptose + Diphosphate  (cytosol)
   Genes: G-11952

703. _RXN0_4341
   D-Glycero-D-manno-heptose 7-phosphate + ATP ⇌ PROTON + (5R)-5-[(1R)-1-hydroxy-2-(phosphonooxy)ethyl]-1-O-phosphono-beta-D-lyxopyranose + ADP  (cytosol)
   Genes: G7590

704. _RXN0_4361
   (5R)-5-[(1R)-1-hydroxy-2-(phosphonooxy)ethyl]-1-O-phosphono-beta-D-lyxopyranose + H2O → 1-O-phosphonato-D-glycero-beta-D-manno-heptopyranose + Phosphate  (cytosol)
   Genes: EG11736

705. _RXN0_4342
   PROTON + 1-O-phosphonato-D-glycero-beta-D-manno-heptopyranose + ATP ⇌ ADP-D-glycero-D-manno-heptose + Diphosphate  (cytosol)
   Genes: G7590

706. _51320_RXN
   ADP-D-glycero-D-manno-heptose ⇌ ADP-L-glycero-D-manno-heptose  (cytosol)
   Genes: EG10838

707. _GLYC3PDEHYDROGBIOSYN_RXN
   Dihydroxyacetone phosphate + Nicotinamide adenine dinucleotide - reduced + PROTON ⇌ Glycerol 3-phosphate + Nicotinamide adenine dinucleotide  (cytosol)
   Genes: G-14980 or G-55147 or EG20091

708. _RXN_1381
   Acyl-CoA + Glycerol 3-phosphate ⇌ 1 Acyl sn glycerol 3 phosphate + Coenzyme A  (cytosol)
   Genes: YKR067W or G3O-4104 or AT5G60620 or HS04350 or EG10740

709. _RXN_1623
   Acyl-CoA + 1 Acyl sn glycerol 3 phosphate ⇌ a 1,2-diacyl-sn-glycerol 3-phosphate + Coenzyme A  (cytosol)
   Genes: LAT1 or G-9398 or HS00452 or HS09762 or HS09990 or HS08470 or HS08034 or YDL052C or EG11377

710. _1_ACYLGLYCEROL_3_P_ACYLTRANSFER_RXN
   Acyl-[acyl-carrier protein] + 1 Acyl sn glycerol 3 phosphate → a 1,2-diacyl-sn-glycerol 3-phosphate + Acyl carrier protein  (cytosol)
   Genes: G-10763 or AT4G30580 or YDL052C or EG11377

711. _RXN_11474
   Malonyl-[acp] methyl ester + Malonyl-[acyl-carrier protein] + PROTON ⇌ 3-Ketoglutaryl-[acp] methyl ester + CO2 + Acyl carrier protein  (cytosol)

712. _RXN_11476
   3-Ketoglutaryl-[acp] methyl ester + Nicotinamide adenine dinucleotide phosphate - reduced + PROTON ⇌ 3-Hydroxyglutaryl-[acyl-carrier protein] methyl ester + Nicotinamide adenine dinucleotide phosphate  (cytosol)
   Genes: EG11318

713. _RXN_11477
   3-Hydroxyglutaryl-[acyl-carrier protein] methyl ester ⇌ Enoylglutaryl-[acyl-carrier protein] methyl ester + H2O  (cytosol)
   Genes: EG11284

714. _RXN_11478
   Enoylglutaryl-[acyl-carrier protein] methyl ester + Nicotinamide adenine dinucleotide - reduced + PROTON ⇌ Glutaryl-[acyl-carrier protein] methyl ester + Nicotinamide adenine dinucleotide  (cytosol)
   Genes: EG11528

715. _RXN_11479
   Glutaryl-[acyl-carrier protein] methyl ester + Malonyl-[acyl-carrier protein] + PROTON ⇌ 3-Ketopimeloyl-[acp] methyl ester + CO2 + Acyl carrier protein  (cytosol)
   Genes: EG10274

716. _RXN_11480
   3-Ketopimeloyl-[acp] methyl ester + Nicotinamide adenine dinucleotide phosphate - reduced + PROTON ⇌ 3-Hydroxypimeloyl-[acyl-carrier protein] methyl ester + Nicotinamide adenine dinucleotide phosphate  (cytosol)
   Genes: EG11318

717. _RXN_11481
   3-Hydroxypimeloyl-[acyl-carrier protein] methyl ester ⇌ Enoylpimeloyl-[acyl-carrier protein] methyl ester + H2O  (cytosol)
   Genes: EG11284

718. _RXN_11482
   Enoylpimeloyl-[acyl-carrier protein] methyl ester + Nicotinamide adenine dinucleotide - reduced + PROTON ⇌ Pimeloyl-[acyl-carrier protein] methyl ester + Nicotinamide adenine dinucleotide  (cytosol)
   Genes: EG11528

719. _RXN_11483
   Pimeloyl-[acyl-carrier protein] methyl ester + H2O ⇌ Pimeloyl-[acyl-carrier protein] + Methanol + PROTON  (cytosol)
   Genes: G-58840 or G-15494 or G-15495 or G-17965 or HP0287 or EG10122

720. _METHANOL_DEHYDROGENASE_RXN
   Methanol + Nicotinamide adenine dinucleotide → PROTON + Formaldehyde + Nicotinamide adenine dinucleotide - reduced  (cytosol)
   Genes: G-12006 or G18NG-12424 or G3O-32155

721. _FORMALDEHYDE_DEHYDROGENASE_RXN
   Formaldehyde + Nicotinamide adenine dinucleotide + H2O → Formate + Nicotinamide adenine dinucleotide - reduced + 2 PROTON  (cytosol)
   Genes: G-3161 or G18NG-12413

722. _RXN_2841
   Mma + 2 Oxidized-Amicyanins + H2O ⇌ Ammonia + Formaldehyde + 2 PROTON + 2 Reduced amicyanin  (cytosol)
   Genes: G-2962 or G-2961 or G-2966 or G-2965 or G-2968 or G-2967 or G-2970 or G-2969

723. _RXN_16629
   Octadecenoyl-[acp] + Malonyl-[acyl-carrier protein] + PROTON ⇌ 11Z-3-oxo-icos-11-enoyl-ACPs + Acyl carrier protein + CO2  (cytosol)
   Genes: G-44012

724. _RXN_16630
   11Z-3-oxo-icos-11-enoyl-ACPs + Nicotinamide adenine dinucleotide phosphate - reduced + PROTON ⇌ 3R-11Z-3-hydroxy-icos-11-enoyl-ACPs + Nicotinamide adenine dinucleotide phosphate  (cytosol)
   Genes: G-44013

725. _RXN_16631
   3R-11Z-3-hydroxy-icos-11-enoyl-ACPs ⇌ 2E-11Z-icosa-2-11-dienoyl-ACPs + H2O  (cytosol)
   Genes: G-44009

726. _RXN_16632
   2E-11Z-icosa-2-11-dienoyl-ACPs + Nicotinamide adenine dinucleotide - reduced + PROTON ⇌ 11Z-icos-11-enoyl-ACPs + Nicotinamide adenine dinucleotide  (cytosol)
   Genes: G-44014

727. _RXN_16625
   7Z-hexadec-7-enoyl-ACPs + Malonyl-[acyl-carrier protein] + PROTON ⇌ 9Z-3-oxo-octadec-9-enoyl-ACPs + Acyl carrier protein + CO2  (cytosol)
   Genes: G-44012

728. _RXN_16626
   9Z-3-oxo-octadec-9-enoyl-ACPs + Nicotinamide adenine dinucleotide phosphate - reduced + PROTON ⇌ 3R-9Z-3-hydroxy-octadec-9-enoyl-ACPs + Nicotinamide adenine dinucleotide phosphate  (cytosol)
   Genes: G-44013

729. _RXN_16627
   3R-9Z-3-hydroxy-octadec-9-enoyl-ACPs ⇌ 2E-9Z-octadeca-2-9-dienoyl-ACPs + H2O  (cytosol)
   Genes: G-44009

730. _RXN_16628
   2E-9Z-octadeca-2-9-dienoyl-ACPs + Nicotinamide adenine dinucleotide - reduced + PROTON ⇌ Octadecenoyl-[acp] + Nicotinamide adenine dinucleotide  (cytosol)
   Genes: G-44014

731. _RXN_16621
   5Z-tetradec-5-enoyl-ACPs + Malonyl-[acyl-carrier protein] + PROTON ⇌ 7Z-3-oxo-hexadec-7-enoyl-ACPs + Acyl carrier protein + CO2  (cytosol)
   Genes: G-44012

732. _RXN_16622
   7Z-3-oxo-hexadec-7-enoyl-ACPs + Nicotinamide adenine dinucleotide phosphate - reduced + PROTON ⇌ 3R-7Z-3-hydroxy-hexadec-7-enoyl-ACPs + Nicotinamide adenine dinucleotide phosphate  (cytosol)
   Genes: G-44013

733. _RXN_16623
   3R-7Z-3-hydroxy-hexadec-7-enoyl-ACPs ⇌ 2E-7Z-hexadeca-2-7-dienoyl-ACPs + H2O  (cytosol)
   Genes: G-44009

734. _RXN_16624
   2E-7Z-hexadeca-2-7-dienoyl-ACPs + Nicotinamide adenine dinucleotide - reduced + PROTON ⇌ 7Z-hexadec-7-enoyl-ACPs + Nicotinamide adenine dinucleotide  (cytosol)
   Genes: G-44014

735. _RXN_16615
   3Z-dodec-3-enoyl-ACPs + Malonyl-[acyl-carrier protein] + PROTON ⇌ 5Z-3-oxo-tetradec-5-enoyl-ACPs + Acyl carrier protein + CO2  (cytosol)
   Genes: G-44012

736. _RXN_16616
   5Z-3-oxo-tetradec-5-enoyl-ACPs + Nicotinamide adenine dinucleotide phosphate - reduced + PROTON ⇌ 3R-5Z-3-hydroxy-tetradec-5-enoyl-ACPs + Nicotinamide adenine dinucleotide phosphate  (cytosol)
   Genes: G-44013

737. _RXN_16619
   3R-5Z-3-hydroxy-tetradec-5-enoyl-ACPs ⇌ 2E-5Z-tetradeca-2-5-dienoyl-ACPs + H2O  (cytosol)
   Genes: G-44009

738. _RXN_16620
   2E-5Z-tetradeca-2-5-dienoyl-ACPs + Nicotinamide adenine dinucleotide - reduced + PROTON ⇌ 5Z-tetradec-5-enoyl-ACPs + Nicotinamide adenine dinucleotide  (cytosol)
   Genes: G-44014

739. _RXN0_2141
   Cis-delta-3-decenoyl-ACPs + Malonyl-[acyl-carrier protein] + PROTON ⇌ a (5Z)-3-oxo-dodec-5-enoyl-[acp] + Acyl carrier protein + CO2  (cytosol)
   Genes: G-44022 or HP0558 or EG10274

740. _RXN1G_4143
   a trans-keto-C61-meroacyl-[acp] + ATP + H2O ⇌ CPD1G-408 + Diphosphate + Acyl carrier protein  (cytosol)
   Genes: G185E-8097

741. _RXN1G_4142
   a cis-keto-C60-meroacyl-[acp] + ATP + H2O ⇌ CPD1G-360 + Diphosphate + Acyl carrier protein  (cytosol)
   Genes: G185E-8097

742. _RXN1G_4141
   a trans-methoxy-C60-meroacyl-[acp] + ATP + H2O ⇌ CPD1G-252 + Diphosphate + Acyl carrier protein  (cytosol)
   Genes: G185E-8097

743. _RXN1G_4140
   a cis-methoxy-C59-meroacyl-[acp] + ATP + H2O ⇌ CPD1G-204 + Diphosphate + Acyl carrier protein  (cytosol)
   Genes: G185E-8097

744. _RXN1G_3993
   a C52-alpha-meroacyl-[acp] + ATP + H2O ⇌ CPD1G-124 + Diphosphate + Acyl carrier protein  (cytosol)
   Genes: G185E-8097

745. _RXN1G_582
   a cis,cis-delta19-37-C56:2-[acp] + Malonyl-[acyl-carrier protein] + PROTON ⇌ a cis,cis-delta21,39-3-oxo-C58:2-[acp] + Acyl carrier protein + CO2  (cytosol)
   Genes: G185E-6462

746. _RXN1G_374
   a cis,cis-delta17,35-C54:2-[acp] + Malonyl-[acyl-carrier protein] + PROTON ⇌ a cis,cis-delta19,37-3-oxo-C56:2-[acp] + Acyl carrier protein + CO2  (cytosol)
   Genes: G185E-6462

747. _RXN1G_1212
   a cis,cis-delta13,31-C50:2-[acp] + Malonyl-[acyl-carrier protein] + PROTON ⇌ a cis,cis-delta15,33-3-oxo-C52:2-[acp] + Acyl carrier protein + CO2  (cytosol)
   Genes: G185E-6462

748. _RXN1G_1015
   a cis,cis-delta11,29-C48:2-[acp] + Malonyl-[acyl-carrier protein] + PROTON ⇌ a cis,cis-delta13,31-3-oxo-C50:2-[acp] + Acyl carrier protein + CO2  (cytosol)
   Genes: G185E-6462

749. _RXN1G_818
   a cis,cis-delta9,27-C46:2-[acp] + Malonyl-[acyl-carrier protein] + PROTON ⇌ a cis,cis-delta11,29-3-oxo-C48:2-[acp] + Acyl carrier protein + CO2  (cytosol)
   Genes: G185E-6462

750. _RXN1G_557
   a cis,cis-delta7,25-C44:2-[acp] + Malonyl-[acyl-carrier protein] + PROTON ⇌ a cis,cis-delta9,27-3-oxo-C46:2-[acp] + Acyl carrier protein + CO2  (cytosol)
   Genes: G185E-6462

751. _RXN1G_334
   a cis,cis-delta5,23-C42:2-[acp] + Malonyl-[acyl-carrier protein] + PROTON ⇌ a cis,cis-delta7,25-3-oxo-C44:2-[acp] + Acyl carrier protein + CO2  (cytosol)
   Genes: G185E-6462

752. _RXN1G_79
   a cis,cis-delta3,21-C40:2-[acp] + Malonyl-[acyl-carrier protein] + PROTON ⇌ a cis,cis-delta5,23-3-oxo-C42:2-[acp] + Acyl carrier protein + CO2  (cytosol)
   Genes: G185E-6462

753. _RXN1G_883
   a cis,cis-delta17,29-C48:2-[acp] + Malonyl-[acyl-carrier protein] + PROTON ⇌ a cis,cis-delta19,31-3-oxo-C50:2-[acp] + Acyl carrier protein + CO2  (cytosol)
   Genes: G185E-6462

754. _RXN1G_660
   a cis,cis-delta15,27-C46:2-[acp] + Malonyl-[acyl-carrier protein] + PROTON ⇌ a cis,cis-delta17,29-3-oxo-C48:2-[acp] + Acyl carrier protein + CO2  (cytosol)
   Genes: G185E-6462

755. _RXN1G_424
   a cis,cis-delta13,25-C44:2-[acp] + Malonyl-[acyl-carrier protein] + PROTON ⇌ a cis,cis-delta15,27-3-oxo-C46:2-[acp] + Acyl carrier protein + CO2  (cytosol)
   Genes: G185E-6462

756. _RXN1G_32
   a cis,cis-delta11,23-C42:2-[acp] + Malonyl-[acyl-carrier protein] + PROTON ⇌ a cis,cis-delta13,25-3-oxo-C44:2-[acp] + Acyl carrier protein + CO2  (cytosol)
   Genes: G185E-6462

757. _RXN1G_580
   a cis,cis-delta9,21-C40:2-[acp] + Malonyl-[acyl-carrier protein] + PROTON ⇌ a cis,cis-delta11,23-3-oxo-C42:2-[acp] + Acyl carrier protein + CO2  (cytosol)
   Genes: G185E-6462